Cardiolipin Biosynthesis CL(i-14:0/18:2(9Z,11Z)/i-19:0/a-21:0) (SMP0242321, PW244073)

Organism: Homo sapiens
Category: Metabolite Pathway / Metabolic

Description
Cardiolipin (CL) is an important component of the inner mitochondrial membrane where it constitutes about 20% of the total lipid composition. It is essential for the optimal function of numerous enzymes that are involved in mitochondrial energy metabolism (Wikipedia). Cardiolipin biosynthesis occurs mainly in the mitochondria, but there also exists an alternative synthesis route for CDP-diacylglycerol that takes place in the endoplasmic reticulum. This second route may supplement this pathway. All membrane-localized enzymes are coloured dark green in the image. First, dihydroxyacetone phosphate (or glycerone phosphate) from glycolysis is used by the cytosolic enzyme glycerol-3-phosphate dehydrogenase [NAD(+)] to synthesize sn-glycerol 3-phosphate. Second, the mitochondrial outer membrane enzyme glycerol-3-phosphate acyltransferase esterifies an acyl-group to the sn-1 position of sn-glycerol 3-phosphate to form 1-acyl-sn-glycerol 3-phosphate (lysophosphatidic acid or LPA). Third, the enzyme 1-acyl-sn-glycerol-3-phosphate acyltransferase converts LPA into phosphatidic acid (PA or 1,2-diacyl-sn-glycerol 3-phosphate) by esterifying an acyl-group to the sn-2 position of the glycerol backbone. PA is then transferred to the inner mitochondrial membrane to continue cardiolipin synthesis. Fourth, magnesium-dependent phosphatidate cytidylyltransferase catalyzes the conversion of PA into CDP-diacylglycerol. Fifth, CDP-diacylglycerol--glycerol-3-phosphate 3-phosphatidyltransferase synthesizes phosphatidylglycerophosphate (PGP). Sixth, phosphatidylglycerophosphatase and protein-tyrosine phosphatase dephosphorylates PGP to form phosphatidylglycerol (PG). Last, cardiolipin synthase catalyzes the synthesis of cardiolipin by transferring a phosphatidyl group from a second CDP-diacylglycerol to PG. It requires a divalent metal cation cofactor.

Reactions among these elements
1. Dihydroxyacetone phosphate + NADH => Glycerol 3-phosphate + NAD; catalyst: Glycerol-3-phosphate dehydrogenase [NAD(+)], cytoplasmic (GPD1)
2. Isotetradecanoyl-CoA + Glycerol 3-phosphate => Coenzyme A + LysoPA(i-14:0/0:0); catalyst: Glycerol-3-phosphate acyltransferase (GPAM)

Proteins
Glycerol-3-phosphate dehydrogenase [NAD(+)], cytoplasmic (GPD1, P21695); 1-Acyl-sn-glycerol-3-phosphate acyltransferase epsilon (AGPAT5, Q9NUQ2); Phosphatidate cytidylyltransferase 2 (CDS2, O95674); CDP-diacylglycerol--glycerol-3-phosphate 3-phosphatidyltransferase, mitochondrial (PGS1, Q32NB8); Phosphatidylglycerophosphatase and protein-tyrosine phosphatase 1 (PTPMT1, Q8WUK0); Cardiolipin synthase (CRLS1, Q9UJA2); Glycerol-3-phosphate acyltransferase

Genes in the diagram
GPAM

Metabolites
(9Z,11Z)-Octadecadienoyl-CoA; CDP-DG(i-14:0/18:2(9Z,11Z)); CDP-DG(i-19:0/a-21:0); Coenzyme A; Cytidine monophosphate; Cytidine triphosphate; Dihydroxyacetone phosphate; Glycerol 3-phosphate; Hydrogen Ion; Isotetradecanoyl-CoA; LysoPA(i-14:0/0:0); NAD; NADH; PG(16:0/16:0); Phosphate; Pyrophosphate; Water

References
PMID 16678169, PMID 21173190, PMID 22409430, PMID 16460752, PMID 24549054, PMID 7772607, PMID 14702039, PMID 17974005